A KEGG organism pathway
Organism: Nordella sp. HKS 07 (Prokaryotes > Bacteria > Alphaproteobacteria > Nordella)
The steps and any description are KEGG's general ones. This genome's genes are matched to them by orthology.

Reaction sequence 1:
1. beta-D-Glucose 6-phosphate => D-Glucono-1,5-lactone 6-phosphate. beta-D-Glucose 6-phosphate + NADP+ <=> D-Glucono-1,5-lactone 6-phosphate + NADPH + H+ (R02736, EC 1.1.1.363, 1.1.1.49). Catalysed by glucose-6-phosphate 1-dehydrogenase: zwf (G5V57_13560), zwf (G5V57_27140). Alternatively: beta-D-Glucose 6-phosphate + NAD+ <=> D-Glucono-1,5-lactone 6-phosphate + NADH + H+ (R10907, EC 1.1.1.363). Catalysed by glucose-6-phosphate 1-dehydrogenase: zwf.
2. D-Glucono-1,5-lactone 6-phosphate => 6-Phospho-D-gluconate. D-Glucono-1,5-lactone 6-phosphate + H2O <=> 6-Phospho-D-gluconate (R02035, EC 3.1.1.31). Catalysed by 6-phosphogluconolactonase: pgl (G5V57_13565); 6-phosphogluconolactonase: G5V57_17520.
3. 6-Phospho-D-gluconate => D-Ribulose 5-phosphate. 6-Phospho-D-gluconate + NADP+ <=> D-Ribulose 5-phosphate + CO2 + NADPH + H+ (R01528, EC 1.1.1.44). Catalysed by 6-phosphogluconate dehydrogenase: gnd (G5V57_27145), gnd (G5V57_31160). Alternatively: 6-Phospho-D-gluconate + NAD+ <=> D-Ribulose 5-phosphate + CO2 + NADH + H+ (R10221, EC 1.1.1.343). Catalysed by 6-phosphogluconate dehydrogenase: gnd.
4. D-Ribulose 5-phosphate <=> D-Xylulose 5-phosphate (R01529, EC 5.1.3.1). Catalysed by ribulose-phosphate 3-epimerase: G5V57_15365.
5. From the product of step 3: D-Ribulose 5-phosphate <=> D-Ribose 5-phosphate. D-Ribose 5-phosphate <=> D-Ribulose 5-phosphate (R01056, EC 5.3.1.6). Catalysed by ribose 5-phosphate isomerase A: rpiA (G5V57_21715); ribose 5-phosphate isomerase B: G5V57_09350.
6. D-Ribose 5-phosphate + D-Xylulose 5-phosphate <=> Sedoheptulose 7-phosphate + D-Glyceraldehyde 3-phosphate. Sedoheptulose 7-phosphate + D-Glyceraldehyde 3-phosphate <=> D-Ribose 5-phosphate + D-Xylulose 5-phosphate (R01641, EC 2.2.1.1). Catalysed by transketolase: G5V57_00275, G5V57_00280, tkt (G5V57_03460), tkt (G5V57_20340), G5V57_33040, G5V57_33045.
7. Sedoheptulose 7-phosphate + D-Glyceraldehyde 3-phosphate <=> D-Erythrose 4-phosphate + D-Fructose 6-phosphate (R08575, EC 2.2.1.2). Catalysed by transaldolase: fsa (G5V57_09575), tal (G5V57_27160).
8. D-Erythrose 4-phosphate + D-Xylulose 5-phosphate <=> D-Fructose 6-phosphate + D-Glyceraldehyde 3-phosphate. D-Fructose 6-phosphate + D-Glyceraldehyde 3-phosphate <=> D-Erythrose 4-phosphate + D-Xylulose 5-phosphate (R01067, EC 2.2.1.1). Catalysed by transketolase: G5V57_00275, G5V57_00280, tkt, G5V57_33040, G5V57_33045.
9. D-Fructose 6-phosphate <=> alpha-D-Glucose 6-phosphate. alpha-D-Glucose 6-phosphate <=> D-Fructose 6-phosphate (R13199, EC 5.3.1.9). Catalysed by glucose-6-phosphate isomerase: pgi (G5V57_13150).
10. alpha-D-Glucose 6-phosphate <=> beta-D-Glucose 6-phosphate (R02739, EC 5.3.1.9). Catalysed by glucose-6-phosphate isomerase: pgi.

Reaction sequence 2:
1. Glycerone phosphate <=> D-Glyceraldehyde 3-phosphate. D-Glyceraldehyde 3-phosphate <=> Glycerone phosphate (R01015, EC 5.3.1.1). Catalysed by triosephosphate isomerase (TIM): G5V57_27430.
2. D-Glyceraldehyde 3-phosphate <=> 3-Phospho-D-glyceroyl phosphate. D-Glyceraldehyde 3-phosphate + Orthophosphate + NAD+ <=> 3-Phospho-D-glyceroyl phosphate + NADH + H+ (R01061, EC 1.2.1.12). Catalysed by glyceraldehyde 3-phosphate dehydrogenase (phosphorylating): gap (G5V57_15370).
3. 3-Phospho-D-glyceroyl phosphate <=> 3-Phospho-D-glycerate. ATP + 3-Phospho-D-glycerate <=> ADP + 3-Phospho-D-glyceroyl phosphate (R01512, EC 2.7.2.3). Catalysed by phosphoglycerate kinase: G5V57_03465.
4. 3-Phospho-D-glycerate <=> 2-Phospho-D-glycerate. 2-Phospho-D-glycerate <=> 3-Phospho-D-glycerate (R01518, EC 5.4.2.11). Catalysed by 2,3-bisphosphoglycerate-dependent phosphoglycerate mutase: G5V57_14265.
5. 2-Phospho-D-glycerate <=> Phosphoenolpyruvate. 2-Phospho-D-glycerate <=> Phosphoenolpyruvate + H2O (R00658, EC 4.2.1.11). Catalysed by enolase 1/2/3: eno (G5V57_27500).
6. Phosphoenolpyruvate => Pyruvate. ATP + Pyruvate <=> ADP + Phosphoenolpyruvate (R00200, EC 2.7.1.40). Catalysed by pyruvate kinase: pyk (G5V57_03720).

Reaction sequence 3:
1. beta-D-Glucose 6-phosphate => D-Glucono-1,5-lactone 6-phosphate. Reaction R02736 (zwf), as in step 1 of reaction sequence 1.
2. D-Glucono-1,5-lactone 6-phosphate => 6-Phospho-D-gluconate. Reaction R02035 (pgl, G5V57_17520), as in step 2 of reaction sequence 1.
3. 6-Phospho-D-gluconate => 2-Dehydro-3-deoxy-6-phospho-D-gluconate. 6-Phospho-D-gluconate <=> 2-Dehydro-3-deoxy-6-phospho-D-gluconate + H2O (R02036, EC 4.2.1.12). Catalysed by phosphogluconate dehydratase: G5V57_13570.
4. 2-Dehydro-3-deoxy-6-phospho-D-gluconate <=> D-Glyceraldehyde 3-phosphate + Pyruvate (R05605, EC 4.1.2.14). Catalysed by 2-dehydro-3-deoxyphosphogluconate aldolase / (4S)-4-hydroxy-2-oxoglutarate aldolase: eda (G5V57_13575).

Reaction sequence 4:
1. Glycine + Lipoylprotein <=> [Protein]-S8-aminomethyldihydrolipoyllysine + CO2 (R03425, EC 1.4.4.2). Catalysed by glycine cleavage system P protein (glycine dehydrogenase): gcvP (G5V57_16540).
2. [Protein]-S8-aminomethyldihydrolipoyllysine + Tetrahydrofolate <=> Dihydrolipoylprotein + 5,10-Methylenetetrahydrofolate + Ammonia (R04125, EC 2.1.2.10). Catalysed by glycine cleavage system T protein (aminomethyltransferase): gcvT (G5V57_16530), G5V57_22960.
3. Dihydrolipoylprotein => Lipoylprotein. Dihydrolipoylprotein + NAD+ <=> Lipoylprotein + NADH + H+ (R03815, EC 1.8.1.4). Catalysed by dihydrolipoyl dehydrogenase: G5V57_09600, lpdA (G5V57_27570).
4. From the substrate of step 2: Glycine + Tetrahydrofolate => Ammonia + 5,10-Methylenetetrahydrofolate. Glycine + Tetrahydrofolate + NAD+ <=> 5,10-Methylenetetrahydrofolate + Ammonia + CO2 + NADH + H+ (R01221, EC 1.4.1.27). Catalysed by glycine cleavage system P protein (glycine dehydrogenase): gcvP; dihydrolipoyl dehydrogenase: G5V57_09600, lpdA; glycine cleavage system T protein (aminomethyltransferase): gcvT, G5V57_22960; glycine cleavage system H protein: gcvH (G5V57_16535).

Reaction sequence 5:
1. 3-Phospho-D-glycerate => 3-Phosphonooxypyruvate. 3-Phospho-D-glycerate + NAD+ <=> 3-Phosphonooxypyruvate + NADH + H+ (R01513, EC 1.1.1.95). Catalysed by D-3-phosphoglycerate dehydrogenase / 2-oxoglutarate reductase: G5V57_03300, G5V57_07825, G5V57_32770.
2. 3-Phosphonooxypyruvate => O-Phospho-L-serine. O-Phospho-L-serine + 2-Oxoglutarate <=> 3-Phosphonooxypyruvate + L-Glutamate (R04173, EC 2.6.1.52). Catalysed by phosphoserine aminotransferase: G5V57_03305.
3. O-Phospho-L-serine => L-Serine. O-Phospho-L-serine + H2O <=> L-Serine + Orthophosphate (R00582, EC 3.1.3.3). Catalysed by phosphoserine phosphatase: serB (G5V57_31780).

Reaction sequence 6:
1. Oxaloacetate + Acetyl-CoA <=> Citrate. Citrate + CoA <=> Acetyl-CoA + H2O + Oxaloacetate (R00351, EC 2.3.3.1). Catalysed by citrate synthase: gltA (G5V57_27955).
2. Citrate => Isocitrate. Citrate <=> cis-Aconitate + H2O (R01325, EC 4.2.1.3). Catalysed by aconitate hydratase A / 2-methylisocitrate dehydratase: acnA (G5V57_07775). Then: Isocitrate <=> cis-Aconitate + H2O (R01900, EC 4.2.1.3). Catalysed by aconitate hydratase A / 2-methylisocitrate dehydratase: acnA. Alternatively: Citrate <=> Isocitrate (R01324, EC 4.2.1.3). Catalysed by aconitate hydratase A / 2-methylisocitrate dehydratase: acnA.
3. Isocitrate => 2-Oxoglutarate. Isocitrate + NADP+ <=> Oxalosuccinate + NADPH + H+ (R01899, EC 1.1.1.42). Catalysed by isocitrate dehydrogenase: G5V57_30925. Then: Oxalosuccinate <=> 2-Oxoglutarate + CO2 (R00268, EC 1.1.1.42). Catalysed by isocitrate dehydrogenase: G5V57_30925. Alternatively: Isocitrate + NADP+ <=> 2-Oxoglutarate + CO2 + NADPH + H+ (R00267, EC 1.1.1.42). Catalysed by isocitrate dehydrogenase: G5V57_30925.

Reaction sequence 7:
1. Propanoyl-CoA => (S)-Methylmalonyl-CoA. ATP + Propanoyl-CoA + HCO3- <=> ADP + Orthophosphate + (S)-Methylmalonyl-CoA (R01859, EC 6.4.1.3). Catalysed by propionyl-CoA carboxylase alpha subunit: G5V57_28260; propionyl-CoA carboxylase beta subunit: G5V57_27615.
2. (S)-Methylmalonyl-CoA => (R)-Methylmalonyl-CoA. (R)-Methylmalonyl-CoA <=> (S)-Methylmalonyl-CoA (R02765, EC 5.1.99.1). Catalysed by methylmalonyl-CoA/ethylmalonyl-CoA epimerase: mce (G5V57_27800), G5V57_31105.
3. (R)-Methylmalonyl-CoA <=> Succinyl-CoA (R00833, EC 5.4.99.2). Catalysed by methylmalonyl-CoA mutase: scpA (G5V57_18885), G5V57_18890.

Reaction sequence 8:
1. D-Fructose 6-phosphate <=> D-arabino-Hex-3-ulose 6-phosphate. D-arabino-Hex-3-ulose 6-phosphate <=> D-Fructose 6-phosphate (R05339, EC 5.3.1.27). Catalysed by 6-phospho-3-hexuloisomerase: G5V57_00565.
2. D-arabino-Hex-3-ulose 6-phosphate <=> D-Ribulose 5-phosphate. D-Ribulose 5-phosphate + Formaldehyde <=> D-arabino-Hex-3-ulose 6-phosphate (R05338, EC 4.1.2.43). Catalysed by 3-hexulose-6-phosphate synthase: G5V57_00560.
3. D-Ribulose 5-phosphate <=> D-Ribose 5-phosphate. Reaction R01056 (rpiA, G5V57_09350), as in step 5 of reaction sequence 1.

Reaction sequence 9:
1. L-Serine => O-Acetyl-L-serine. L-Serine + Acetyl-CoA <=> O-Acetyl-L-serine + CoA (R00586, EC 2.3.1.30). Catalysed by serine O-acetyltransferase: cysE (G5V57_30205).
2. O-Acetyl-L-serine + Hydrogen sulfide => L-Cysteine. O-Acetyl-L-serine + Hydrogen sulfide <=> L-Cysteine + Acetate (R00897, EC 2.5.1.47). Catalysed by cysteine synthase: G5V57_18825, G5V57_19575, G5V57_29925.

Reaction sequence 10:
1. Acetyl-CoA <=> Acetyl phosphate. Acetyl-CoA + Orthophosphate <=> CoA + Acetyl phosphate (R00230, EC 2.3.1.8). Catalysed by phosphate acetyltransferase: G5V57_12235.
2. Acetyl phosphate <=> Acetate. ATP + Acetate <=> ADP + Acetyl phosphate (R00315, EC 2.7.2.1). Catalysed by acetate kinase: G5V57_22260.

Reaction sequence 11:
1. Phosphoenolpyruvate + CO2 => Oxaloacetate. Orthophosphate + Oxaloacetate <=> H2O + Phosphoenolpyruvate + CO2 (R00345, EC 4.1.1.31). Catalysed by phosphoenolpyruvate carboxylase: G5V57_24985.
2. Oxaloacetate <=> (S)-Malate. (S)-Malate + NAD+ <=> Oxaloacetate + NADH + H+ (R00342, EC 1.1.1.37). Catalysed by malate dehydrogenase: mdh (G5V57_09625).

Reaction sequence 12:
1. (S)-Malate <=> Pyruvate + CO2. (S)-Malate + NADP+ <=> Pyruvate + CO2 + NADPH + H+ (R00216, EC 1.1.1.40). Catalysed by malate dehydrogenase (oxaloacetate-decarboxylating)(NADP+): G5V57_14080, G5V57_24050.
2. Pyruvate => Phosphoenolpyruvate. ATP + Pyruvate + Orthophosphate <=> AMP + Phosphoenolpyruvate + Diphosphate (R00206, EC 2.7.9.1). Catalysed by pyruvate, orthophosphate dikinase: G5V57_16920.

Reaction sequence 13 (genes listed for only part of it):
1. Acetyl-CoA <=> Acetoacetyl-CoA. 2 Acetyl-CoA <=> CoA + Acetoacetyl-CoA (R00238, EC 2.3.1.9). Catalysed by acetyl-CoA C-acetyltransferase: G5V57_04285, G5V57_10855.
2. Acetoacetyl-CoA <=> (R)-3-Hydroxybutanoyl-CoA. (R)-3-Hydroxybutanoyl-CoA + NADP+ <=> Acetoacetyl-CoA + NADPH + H+ (R01977, EC 1.1.1.36). Catalysed by acetoacetyl-CoA reductase: G5V57_10850.
3. (R)-3-Hydroxybutanoyl-CoA <=> Crotonoyl-CoA. (R)-3-Hydroxybutanoyl-CoA <=> Crotonoyl-CoA + H2O (R03027, EC 4.2.1.55). Catalysed by 3-hydroxybutyryl-CoA dehydratase: G5V57_16305.
4. Crotonoyl-CoA => (2S)-Ethylmalonyl-CoA. (2S)-Ethylmalonyl-CoA + NADP+ <=> Crotonoyl-CoA + CO2 + NADPH + H+ (R09291, EC 1.3.1.85). Catalysed by crotonyl-CoA carboxylase/reductase: ccrA (G5V57_10405).
5. (2S)-Ethylmalonyl-CoA <=> (2R)-Ethylmalonyl-CoA (R09979, EC 5.1.99.1). Catalysed by methylmalonyl-CoA/ethylmalonyl-CoA epimerase: mce, G5V57_31105.
6. (2R)-Ethylmalonyl-CoA <=> (2S)-Methylsuccinyl-CoA (R09292, EC 5.4.99.63). Catalysed by ethylmalonyl-CoA mutase: G5V57_10415.
7. (2S)-Methylsuccinyl-CoA => 2-Methylfumaryl-CoA. (2S)-Methylsuccinyl-CoA + Electron-transferring flavoprotein <=> 2-Methylfumaryl-CoA + Reduced electron-transferring flavoprotein (R09293, EC 1.3.8.12). Catalysed by (2S)-methylsuccinyl-CoA dehydrogenase: G5V57_10340.
8. 2-Methylfumaryl-CoA <=> L-erythro-3-Methylmalyl-CoA. L-erythro-3-Methylmalyl-CoA <=> 2-Methylfumaryl-CoA + H2O (R05076, EC 4.2.1.148). Catalysed by 2-methylfumaryl-CoA hydratase: G5V57_10435.
9. L-erythro-3-Methylmalyl-CoA <=> Propanoyl-CoA + Glyoxylate. Propanoyl-CoA + Glyoxylate <=> L-erythro-3-Methylmalyl-CoA (R00934, EC 4.1.3.24). Catalysed by malyl-CoA/(S)-citramalyl-CoA lyase: G5V57_13010.
10. Glyoxylate <=> L-Malyl-CoA. L-Malyl-CoA <=> Acetyl-CoA + Glyoxylate (R00473, EC 4.1.3.24). Catalysed by malyl-CoA/(S)-citramalyl-CoA lyase: G5V57_13010.
11. L-Malyl-CoA => (S)-Malate. Reaction R10612. No gene is listed for this step.
12. From the product of step 9: Propanoyl-CoA => (S)-Methylmalonyl-CoA. Reaction R01859 (G5V57_28260, G5V57_27615), as in step 1 of reaction sequence 7.
13. (S)-Methylmalonyl-CoA => (R)-Methylmalonyl-CoA. Reaction R02765 (mce, G5V57_31105), as in step 2 of reaction sequence 7.
14. (R)-Methylmalonyl-CoA => Succinyl-CoA. Reaction R00833 (scpA, G5V57_18890), as in step 3 of reaction sequence 7.

Reaction sequence 14 (genes listed for only part of it):
1. CO2 + D-Ribulose 1,5-bisphosphate => 3-Phospho-D-glycerate. Reaction R00024. No gene is listed for this step.
2. 3-Phospho-D-glycerate <=> 3-Phospho-D-glyceroyl phosphate. Reaction R01512 (G5V57_03465), as in step 3 of reaction sequence 2.
3. 3-Phospho-D-glyceroyl phosphate <=> D-Glyceraldehyde 3-phosphate. Reaction R01061 (gap), as in step 2 of reaction sequence 2.
4. D-Glyceraldehyde 3-phosphate <=> Glycerone phosphate. Reaction R01015 (G5V57_27430), as in step 1 of reaction sequence 2.
5. D-Glyceraldehyde 3-phosphate + Glycerone phosphate <=> D-Fructose 1,6-bisphosphate. D-Fructose 1,6-bisphosphate <=> Glycerone phosphate + D-Glyceraldehyde 3-phosphate (R01068, EC 4.1.2.13). Catalysed by fructose-bisphosphate aldolase, class I: G5V57_03470.
6. D-Fructose 1,6-bisphosphate => D-Fructose 6-phosphate. D-Fructose 1,6-bisphosphate + H2O <=> D-Fructose 6-phosphate + Orthophosphate (R00762, EC 3.1.3.11). Catalysed by fructose-1,6-bisphosphatase II / sedoheptulose-1,7-bisphosphatase: glpX (G5V57_30875).
7. D-Fructose 6-phosphate + D-Glyceraldehyde 3-phosphate <=> D-Erythrose 4-phosphate + D-Xylulose 5-phosphate. Reaction R01067 (G5V57_00275, G5V57_00280, tkt, G5V57_33040, G5V57_33045), as in step 8 of reaction sequence 1.
8. D-Erythrose 4-phosphate + Glycerone phosphate => Sedoheptulose 1,7-bisphosphate. Sedoheptulose 1,7-bisphosphate <=> Glycerone phosphate + D-Erythrose 4-phosphate (R01829, EC 4.1.2.13). Catalysed by fructose-bisphosphate aldolase, class I: G5V57_03470.
9. From the product of step 7: D-Erythrose 4-phosphate + D-Fructose 6-phosphate <=> Sedoheptulose 7-phosphate + D-Glyceraldehyde 3-phosphate. Reaction R08575 (fsa, tal), as in step 7 of reaction sequence 1.
10. From the product of step 8: Sedoheptulose 1,7-bisphosphate => Sedoheptulose 7-phosphate. Sedoheptulose 1,7-bisphosphate + H2O <=> Sedoheptulose 7-phosphate + Orthophosphate (R01845, EC 3.1.3.11, 3.1.3.37). Catalysed by fructose-1,6-bisphosphatase II / sedoheptulose-1,7-bisphosphatase: glpX.
11. Sedoheptulose 7-phosphate + D-Glyceraldehyde 3-phosphate <=> D-Ribose 5-phosphate + D-Xylulose 5-phosphate. Reaction R01641 (G5V57_00275, G5V57_00280, tkt, G5V57_33040, G5V57_33045), as in step 6 of reaction sequence 1.
12. D-Ribose 5-phosphate <=> D-Ribulose 5-phosphate. Reaction R01056 (rpiA, G5V57_09350), as in step 5 of reaction sequence 1.
13. From the product of step 11: D-Xylulose 5-phosphate <=> D-Ribulose 5-phosphate. Reaction R01529 (G5V57_15365), as in step 4 of reaction sequence 1.
14. D-Ribulose 5-phosphate => D-Ribulose 1,5-bisphosphate. Reaction R01523. No gene is listed for this step.

Reaction sequence 15 (genes listed for only part of it):
1. alpha-D-Glucose => alpha-D-Glucose 6-phosphate. ATP + alpha-D-Glucose <=> ADP + alpha-D-Glucose 6-phosphate (R01786, EC 2.7.1.2). Catalysed by glucokinase: G5V57_11740; glucokinase: G5V57_03925, G5V57_12665. Alternatively: Polyphosphate + alpha-D-Glucose <=> Polyphosphate + alpha-D-Glucose 6-phosphate (R02189, EC 2.7.1.63). Catalysed by polyphosphate glucokinase: G5V57_27155.
2. alpha-D-Glucose 6-phosphate <=> D-Fructose 6-phosphate. Reaction R13199 (pgi), as in step 9 of reaction sequence 1.
3. D-Fructose 6-phosphate => D-Fructose 1,6-bisphosphate. Reaction R00756 or R05805. No gene is listed for this step.
4. D-Fructose 1,6-bisphosphate <=> Glycerone phosphate + D-Glyceraldehyde 3-phosphate. Reaction R01068 (G5V57_03470), as in step 5 of reaction sequence 14.
5. Glycerone phosphate <=> D-Glyceraldehyde 3-phosphate. Reaction R01015 (G5V57_27430), as in step 1 of reaction sequence 2.
6. D-Glyceraldehyde 3-phosphate <=> 3-Phospho-D-glyceroyl phosphate. Reaction R01061 (gap), as in step 2 of reaction sequence 2.
7. 3-Phospho-D-glyceroyl phosphate <=> 3-Phospho-D-glycerate. Reaction R01512 (G5V57_03465), as in step 3 of reaction sequence 2.
8. 3-Phospho-D-glycerate <=> 2-Phospho-D-glycerate. Reaction R01518 (G5V57_14265), as in step 4 of reaction sequence 2.
9. 2-Phospho-D-glycerate <=> Phosphoenolpyruvate. Reaction R00658 (eno), as in step 5 of reaction sequence 2.
10. Phosphoenolpyruvate => Pyruvate. Reaction R00200 (pyk), as in step 6 of reaction sequence 2.

Reaction sequence 16 (genes listed for only part of it):
1. Acetyl-CoA <=> Pyruvate. 2 Reduced ferredoxin + Acetyl-CoA + CO2 + 2 H+ <=> 2 Oxidized ferredoxin + Pyruvate + CoA (R01196, EC 1.2.7.11). Catalysed by 2-oxoglutarate/2-oxoacid ferredoxin oxidoreductase subunit beta: G5V57_01560.
2. Pyruvate => Phosphoenolpyruvate. Reaction R00206 (G5V57_16920), as in step 2 of reaction sequence 12.
3. Phosphoenolpyruvate => Oxaloacetate. Reaction R00345 (G5V57_24985), as in step 1 of reaction sequence 11.
4. Oxaloacetate <=> (S)-Malate. Reaction R00342 (mdh), as in step 2 of reaction sequence 11.
5. (S)-Malate <=> Fumarate. (S)-Malate <=> Fumarate + H2O (R01082, EC 4.2.1.2). Catalysed by fumarate hydratase, class II: fumC (G5V57_31910).
6. Fumarate <=> Succinate. Quinone + Succinate <=> Hydroquinone + Fumarate (R02164, EC 1.3.5.1). Catalysed by succinate dehydrogenase flavoprotein subunit: G5V57_09810; succinate dehydrogenase iron-sulfur subunit: G5V57_09815; succinate dehydrogenase membrane anchor subunit: sdhD (G5V57_09805).
7. Succinate <=> Succinyl-CoA. ATP + Succinate + CoA <=> ADP + Orthophosphate + Succinyl-CoA (R00405, EC 6.2.1.5). Catalysed by succinyl-CoA synthetase alpha subunit: sucD (G5V57_09615); succinyl-CoA synthetase beta subunit: sucC (G5V57_09620).
8. Succinyl-CoA <=> 2-Oxoglutarate. 2 Reduced ferredoxin + Succinyl-CoA + CO2 + 2 H+ <=> 2 Oxidized ferredoxin + 2-Oxoglutarate + CoA (R01197, EC 1.2.7.11, 1.2.7.3). Catalysed by 2-oxoglutarate/2-oxoacid ferredoxin oxidoreductase subunit beta: G5V57_01560.
9. 2-Oxoglutarate <=> Isocitrate. Reaction R00267 (G5V57_30925), as in step 3 of reaction sequence 6.
10. Isocitrate => cis-Aconitate. Reaction R01900 (acnA), as in step 2 of reaction sequence 6.
11. cis-Aconitate => Citrate. Reaction R01325 (acnA), as in step 2 of reaction sequence 6.
12. Citrate => (3S)-Citryl-CoA. Reaction R01322. No gene is listed for this step.
13. (3S)-Citryl-CoA => Oxaloacetate + Acetyl-CoA. Reaction R00354. No gene is listed for this step.

Reaction sequence 17 (genes listed for only part of it):
1. Glycine => L-Serine. 5,10-Methylenetetrahydrofolate + Glycine + H2O <=> Tetrahydrofolate + L-Serine (R00945, EC 2.1.2.1). Catalysed by glycine hydroxymethyltransferase: G5V57_26045, G5V57_29085.
2. L-Serine => Hydroxypyruvate. L-Serine + Glyoxylate <=> Hydroxypyruvate + Glycine (R00588, EC 2.6.1.45). Catalysed by alanine-glyoxylate transaminase / serine-glyoxylate transaminase / serine-pyruvate transaminase: G5V57_13000.
3. Hydroxypyruvate => D-Glycerate. Reaction R01388. No gene is listed for this step.
4. D-Glycerate => 2-Phospho-D-glycerate. D-Glycerate + ATP <=> 2-Phospho-D-glycerate + ADP (R08572, EC 2.7.1.165). Catalysed by glycerate 2-kinase: G5V57_32990.
5. 2-Phospho-D-glycerate <=> Phosphoenolpyruvate. Reaction R00658 (eno), as in step 5 of reaction sequence 2.
6. Phosphoenolpyruvate => Oxaloacetate. Reaction R00345 (G5V57_24985), as in step 1 of reaction sequence 11.
7. Oxaloacetate <=> (S)-Malate. Reaction R00342 (mdh), as in step 2 of reaction sequence 11.
8. (S)-Malate => L-Malyl-CoA. ATP + (S)-Malate + CoA <=> ADP + Orthophosphate + L-Malyl-CoA (R01256, EC 6.2.1.9). Catalysed by malate-CoA ligase subunit alpha: sucD (G5V57_12990); malate-CoA ligase subunit beta: G5V57_12995.
9. L-Malyl-CoA <=> Glyoxylate. Reaction R00473 (G5V57_13010), as in step 10 of reaction sequence 13.
10. Glyoxylate => Glycine. Reaction R00588 (G5V57_13000), as in step 2 of reaction sequence 17.

Reaction sequence 18 (genes listed for only part of it):
1. D-Ribulose 1,5-bisphosphate => 2-Phosphoglycolate + 3-Phospho-D-glycerate. Reaction R03140. No gene is listed for this step.
2. 2-Phosphoglycolate => Glycolate. Reaction R01334. No gene is listed for this step.
3. Glycolate + Oxygen => Glyoxylate + Hydrogen peroxide. Reaction R00475. No gene is listed for this step.
4. Hydrogen peroxide => Oxygen. 2 Hydrogen peroxide <=> Oxygen + 2 H2O (R00009, EC 1.11.1.6). Catalysed by catalase: G5V57_04265.
5. From the product of step 3: Glyoxylate + L-Glutamate => 2-Oxoglutarate + Glycine. Glycine + 2-Oxoglutarate <=> Glyoxylate + L-Glutamate (R00372, EC 2.6.1.44). Catalysed by alanine-glyoxylate transaminase / (R)-3-amino-2-methylpropionate-pyruvate transaminase: G5V57_29550; alanine-glyoxylate transaminase / serine-glyoxylate transaminase / serine-pyruvate transaminase: G5V57_13000.
Alternative to step 5: Glyoxylate => Glycine. L-Alanine + Glyoxylate <=> Pyruvate + Glycine (R00369, EC 2.6.1.44). Catalysed by alanine-glyoxylate transaminase / (R)-3-amino-2-methylpropionate-pyruvate transaminase: G5V57_29550; alanine-glyoxylate transaminase / serine-glyoxylate transaminase / serine-pyruvate transaminase: G5V57_13000.
6. Glycine => L-Serine. Reaction R00945 (G5V57_26045, G5V57_29085), as in step 1 of reaction sequence 17.
7. L-Serine + Glyoxylate => Hydroxypyruvate + Glycine. Reaction R00588 (G5V57_13000), as in step 2 of reaction sequence 17.
8. Hydroxypyruvate => D-Glycerate. Reaction R01388 or R01392. No gene is listed for this step.
9. D-Glycerate => 3-Phospho-D-glycerate. Reaction R01514. No gene is listed for this step.
10. From the product of step 7: Glycine => Ammonia. Reaction R01221 (gcvP, G5V57_09600, lpdA, gcvT, G5V57_22960, gcvH), as in step 4 of reaction sequence 4.

Further reactions:
Acetyl-CoA => Malonyl-CoA. ATP + Acetyl-CoA + HCO3- <=> ADP + Orthophosphate + Malonyl-CoA (R00742, EC 6.4.1.2). Catalysed by acetyl-CoA carboxylase, biotin carboxylase subunit: G5V57_06070, accC (G5V57_25215); acetyl-CoA carboxylase carboxyl transferase subunit alpha: G5V57_04955; acetyl-CoA carboxylase carboxyl transferase subunit beta: G5V57_13760.
(3S)-Citramalyl-CoA <=> Acetyl-CoA + Pyruvate (R00237, EC 4.1.3.25). Catalysed by malyl-CoA/(S)-citramalyl-CoA lyase: G5V57_13010.
Crotonoyl-CoA <=> (S)-3-Hydroxybutanoyl-CoA. (S)-3-Hydroxybutanoyl-CoA <=> Crotonoyl-CoA + H2O (R03026, EC 4.2.1.150). Catalysed by short-chain-enoyl-CoA hydratase: G5V57_23830.
(S)-3-Hydroxybutanoyl-CoA <=> Acetoacetyl-CoA. (S)-3-Hydroxybutanoyl-CoA + NAD+ <=> Acetoacetyl-CoA + NADH + H+ (R01975, EC 1.1.1.35). Catalysed by 3-hydroxyacyl-CoA dehydrogenase: G5V57_08225.
Acetate => Acetyl-CoA. ATP + Acetate + CoA <=> AMP + Diphosphate + Acetyl-CoA (R00235, EC 6.2.1.1). Catalysed by acetyl-CoA synthetase: acs (G5V57_09895).
Formate + Tetrahydrofolate => 10-Formyltetrahydrofolate. Tetrahydrofolate + Formate + ATP <=> ADP + Orthophosphate + 10-Formyltetrahydrofolate (R00943, EC 6.3.4.3). Catalysed by formate--tetrahydrofolate ligase: G5V57_10875.
10-Formyltetrahydrofolate => 5,10-Methenyltetrahydrofolate. 5,10-Methenyltetrahydrofolate + H2O <=> 10-Formyltetrahydrofolate + H+ (R01655, EC 3.5.4.9). Catalysed by methylenetetrahydrofolate dehydrogenase (NADP+) / methenyltetrahydrofolate cyclohydrolase: folD (G5V57_10185).
5,10-Methenyltetrahydrofolate => 5,10-Methylenetetrahydrofolate. 5,10-Methylenetetrahydrofolate + NADP+ <=> 5,10-Methenyltetrahydrofolate + NADPH (R01220, EC 1.5.1.5). Catalysed by methylenetetrahydrofolate dehydrogenase (NADP+) / methenyltetrahydrofolate cyclohydrolase: folD.
5,10-Methylenetetrahydrofolate => 5-Methyltetrahydrofolate. 5-Methyltetrahydrofolate + NAD+ <=> 5,10-Methylenetetrahydrofolate + NADH + H+ (R07168, EC 1.5.1.54). Catalysed by methylenetetrahydrofolate reductase (NADH): G5V57_19155, G5V57_32240, metF (G5V57_32400).
3-Oxopropanoate => Acetyl-CoA. 3-Oxopropanoate + CoA + NAD+ <=> Acetyl-CoA + CO2 + NADH + H+ (R00705, EC 1.2.1.18, 1.2.1.27). Catalysed by malonate-semialdehyde dehydrogenase (acetylating) / methylmalonate-semialdehyde dehydrogenase: G5V57_09675, G5V57_14920.
3-Oxopropanoate => Acetyl-CoA. 3-Oxopropanoate + CoA + NADP+ <=> Acetyl-CoA + CO2 + NADPH + H+ (R00706, EC 1.2.1.18). Catalysed by malonate-semialdehyde dehydrogenase (acetylating) / methylmalonate-semialdehyde dehydrogenase: G5V57_09675, G5V57_14920.
Trimethylamine => 2-(Methylthio)ethanesulfonate. Trimethylamine + Coenzyme M <=> 2-(Methylthio)ethanesulfonate + Dimethylamine (R09124, EC 2.1.1.250). Catalysed by trimethylamine---corrinoid protein Co-methyltransferase: G5V57_01015, G5V57_05585, G5V57_15605, G5V57_22585, G5V57_22605.
2-Dehydro-3-deoxy-D-gluconate => 2-Dehydro-3-deoxy-6-phospho-D-gluconate. ATP + 2-Dehydro-3-deoxy-D-gluconate <=> ADP + 2-Dehydro-3-deoxy-6-phospho-D-gluconate (R01541, EC 2.7.1.45). Catalysed by 2-dehydro-3-deoxygluconokinase: G5V57_13050.
Oxaloacetate => Phosphoenolpyruvate. ATP + Oxaloacetate <=> ADP + Phosphoenolpyruvate + CO2 (R00341, EC 4.1.1.49). Catalysed by phosphoenolpyruvate carboxykinase (ATP): G5V57_13625.
D-Ribose 5-phosphate <=> 5-Phospho-alpha-D-ribose 1-diphosphate. ATP + D-Ribose 5-phosphate <=> AMP + 5-Phospho-alpha-D-ribose 1-diphosphate (R01049, EC 2.7.6.1). Catalysed by ribose-phosphate pyrophosphokinase: G5V57_01130.
(Z)-But-2-ene-1,2,3-tricarboxylate <=> (2S,3R)-3-Hydroxybutane-1,2,3-tricarboxylate. (2S,3R)-3-Hydroxybutane-1,2,3-tricarboxylate <=> (Z)-But-2-ene-1,2,3-tricarboxylate + H2O (R04425, EC 4.2.1.99). Catalysed by aconitate hydratase A / 2-methylisocitrate dehydratase: acnA.
(S)-Malate <=> Acetyl-CoA + Glyoxylate. (S)-Malate + CoA <=> Acetyl-CoA + H2O + Glyoxylate (R00472, EC 2.3.3.9). Catalysed by malate synthase: aceB (G5V57_32980).
Pyruvate => Acetyl-CoA. Pyruvate + CoA + NAD+ <=> Acetyl-CoA + CO2 + NADH + H+ (R00209, EC 1.2.1.104). Catalysed by pyruvate dehydrogenase E1 component subunit alpha: pdhA (G5V57_27545); pyruvate dehydrogenase E1 component subunit beta: G5V57_27555; pyruvate dehydrogenase E1 component: G5V57_12370; dihydrolipoyl dehydrogenase: G5V57_09600, lpdA; pyruvate dehydrogenase E2 component (dihydrolipoyllysine-residue acetyltransferase): G5V57_06210, G5V57_27560, G5V57_32835.
(S)-3-Hydroxybutanoyl-CoA <=> Acetoacetyl-CoA. (S)-3-Hydroxybutanoyl-CoA + NADP+ <=> Acetoacetyl-CoA + NADPH + H+ (R01976, EC 1.1.1.157). Catalysed by 3-hydroxybutyryl-CoA dehydrogenase: G5V57_10665.
2-Oxoglutarate => Succinyl-CoA. 2-Oxoglutarate + CoA + NAD+ <=> Succinyl-CoA + CO2 + NADH + H+ (R08549, EC 1.2.1.105). Catalysed by 2-oxoglutarate dehydrogenase E1 component: G5V57_09610; dihydrolipoyl dehydrogenase: G5V57_09600, lpdA; 2-oxoglutarate dehydrogenase E2 component (dihydrolipoamide succinyltransferase): odhB (G5V57_09605).
alpha-D-Glucose 6-phosphate <=> beta-D-Fructose 6-phosphate (R02740, EC 5.3.1.9). Catalysed by glucose-6-phosphate isomerase: pgi.
L-Serine => Ammonia + Pyruvate. L-Serine <=> Pyruvate + Ammonia (R00220, EC 4.3.1.19). Catalysed by threonine dehydratase: eutB (G5V57_08435), G5V57_10475, G5V57_22070, G5V57_24775, G5V57_24865, G5V57_25975, G5V57_28850, G5V57_31260.
Formate => CO2. Formate + NAD+ <=> H+ + CO2 + NADH (R00519, EC 1.17.1.9). Catalysed by formate dehydrogenase major subunit: fdhF (G5V57_10085); formate dehydrogenase subunit delta: G5V57_10095; formate dehydrogenase subunit gamma: G5V57_10075.
Dimethylamine => Methylamine. Dimethylamine + H2O + Electron-transferring flavoprotein <=> Methylamine + Formaldehyde + Reduced electron-transferring flavoprotein (R01588, EC 1.5.8.1). Catalysed by dimethylamine/trimethylamine dehydrogenase: G5V57_02665, G5V57_05590, G5V57_06430, G5V57_31675.
Trimethylamine => Dimethylamine. Trimethylamine + H2O + Electron-transferring flavoprotein <=> Dimethylamine + Formaldehyde + Reduced electron-transferring flavoprotein (R02511, EC 1.5.8.2). Catalysed by dimethylamine/trimethylamine dehydrogenase: G5V57_02665, G5V57_05590, G5V57_06430, G5V57_31675.
Formaldehyde => Formate. S-Formylglutathione + H2O <=> Formate + Glutathione (R00527, EC 3.1.2.12). Catalysed by S-formylglutathione hydrolase: fghA (G5V57_12165).
Formaldehyde => Formate. Glutathione + Formaldehyde <=> S-(Hydroxymethyl)glutathione (R06982, EC 4.4.1.22). Catalysed by S-(hydroxymethyl)glutathione synthase: gfa (G5V57_12155).
Formaldehyde => Formate. S-(Hydroxymethyl)glutathione + NAD+ <=> S-Formylglutathione + NADH + H+ (R06983, EC 1.1.1.284). Catalysed by S-(hydroxymethyl)glutathione dehydrogenase / alcohol dehydrogenase: G5V57_12160, G5V57_17160, G5V57_33050, G5V57_33805.
Links beta-D-Glucose and D-Glucono-1,5-lactone. beta-D-Glucose + NAD+ <=> D-Glucono-1,5-lactone + NADH + H+ (R01520, EC 1.1.1.47). Catalysed by glucose 1-dehydrogenase: G5V57_03535, G5V57_21080, G5V57_33115.
D-Glucono-1,5-lactone => D-Gluconic acid. D-Glucono-1,5-lactone + H2O <=> D-Gluconic acid (R01519, EC 3.1.1.17). Catalysed by gluconolactonase: G5V57_07090, G5V57_10115.
Links beta-D-Glucose and D-Glucono-1,5-lactone. beta-D-Glucose + NADP+ <=> D-Glucono-1,5-lactone + NADPH + H+ (R01521, EC 1.1.1.47). Catalysed by glucose 1-dehydrogenase: G5V57_03535, G5V57_21080, G5V57_33115.

Name of this pathway: Carbon metabolism - Nordella sp. HKS 07
KEGG pathway noh01200
Class: Pathway map

Modules complete in this genome:
Serine biosynthesis, glycerate-3P => serine (M00020)
Cysteine biosynthesis, serine => cysteine (M00021)
Citrate cycle, first carbon oxidation, oxaloacetate => 2-oxoglutarate (M00010)
Glycolysis, core module involving three-carbon compounds (M00002)
Pentose phosphate pathway (Pentose phosphate cycle) (M00004)
PRPP biosynthesis, ribose-5P => PRPP (M00005)
Pentose phosphate pathway, oxidative phase, glucose-6P => ribulose-5P (M00006)
Pentose phosphate pathway, non-oxidative phase, fructose-6P => ribose-5P (M00007)
Entner-Doudoroff pathway, glucose-6P => glyceraldehyde-3P + pyruvate (M00008)
Propanoyl-CoA metabolism, propanoyl-CoA => succinyl-CoA (M00741)
Glycine cleavage system (M00621)
Phosphate acetyltransferase-acetate kinase pathway, acetyl-CoA => acetate (M00579)
Pentose phosphate pathway, archaea, fructose-6P => ribose-5P (M00580)
CAM (Crassulacean acid metabolism), dark (M00168)
Pyruvate oxidation, pyruvate => acetyl-CoA (M00307)
CAM (Crassulacean acid metabolism), light (M00169)
